A KEGG organism pathway
Organism: Klebsiella variicola KP5-1 (Prokaryotes > Bacteria > Enterobacteria > Klebsiella)
The steps and any description are KEGG's general ones. This genome's genes are matched to them by orthology.

## Reactions
* D-Glucose 1-phosphate => dTDP-glucose. dTTP + D-Glucose 1-phosphate <=> Diphosphate + dTDP-glucose (R02328, EC 2.7.7.24). Catalysed by glucose-1-phosphate thymidylyltransferase: A593_11550.
* dTDP-glucose => dTDP-4-oxo-6-deoxy-D-glucose. dTDP-glucose <=> dTDP-4-oxo-6-deoxy-D-glucose + H2O (R06513, EC 4.2.1.46). Catalysed by dTDP-glucose 4,6-dehydratase: A593_11545.

## Compounds on the reference map, across all species
D-Glucose 1-phosphate; dTDP-glucose; dTDP-4-amino-4,6-dideoxy-D-glucose; Acarbose; dTDP-4-oxo-6-deoxy-D-glucose; Validamycin A; 2-epi-5-epi-Valiolone; 2-epi-5-epi-Valiolone 7-phosphate; 5-epi-Valiolone 7-phosphate; 5-epi-Valiolone; 2-Keto-5-epi-valiolone; Valienone; Valienone 7-phosphate; Salbostatin; Cetoniacytone A; Validoxylamine A; alpha-D-Sedoheptulopyranose 7-phosphate; Acarbose 7IV-phosphate; 5-epi-Valiolol 7-phosphate; 1-epi-Valienol 7-phosphate; 1,7-Diphospho-1-epi-valienol; NDP-1-epi-valienol 7-phosphate; dTDP-acarviose-7-phosphate; 1-epi-Valienol 1-phosphate; NDP-1-epi-valienol; Salbostatin 6'-phosphate; Validamine 7-phosphate; Validone 7-phosphate; Validoxylamine A 7'-phosphate; 2-Amino-5-epi-valiolone; 2-Aminovalienone; Cetoniacytone B; Validamycin B; Valienol 1-phosphate; GDP-valienol; Valienol 7-phosphate

This pathway is Acarbose and validamycin biosynthesis - Klebsiella variicola KP5-1.
KEGG pathway kpk00525
Class: Metabolism > Biosynthesis of other secondary metabolites

## Related pathways
* Pentose phosphate pathway; Amino sugar and nucleotide sugar metabolism
